model (KeitaS/drug): Murein Biosynthesis
Organism: Escherichia coli str. K-12 substr. MG1655
15 reactions and 10 genes.

reaction | equation | compartment | EC | gene rule | PMID
murein polymerizing transglycosylase | 2 Undecaprenyl-diphospho-N-acetylmuramoyl-(N-acetylglucosamine)-L-ala-D-glu-meso-2,6-diaminopimeloyl-D-ala-D-ala [cytoplasm] => 2 Undecaprenyl diphosphate [cytoplasm] + 2 H+ [cytoplasm] + two linked disacharide pentapeptide murein units (uncrosslinked, middle of chain) [periplasm] | several | - | murJ [b1069] and (mrcA [b3396] or mrcB [b0149]) | -
murein crosslinking transpeptidase 1A:(A2pm->D-ala) (periplasm) | two linked disacharide pentapeptide murein units (uncrosslinked, middle of chain) => two disacharide linked murein units, pentapeptide crosslinked tetrapeptide (A2pm->D-ala) (middle of chain) + D-Alanine | periplasm | - | ftsI [b0084] and mrdA [b0635] and (mrcA [b3396] or mrcB [b0149]) | -
murein D,D-carboxypeptidase (murein5px4p) (periplasm) | two disacharide linked murein units, pentapeptide crosslinked tetrapeptide (A2pm->D-ala) (middle of chain) + H2O => two disacharide linked murein units, tetrapeptide corsslinked tetrapeptide (A2pm->D-ala) (middle of chain) + D-Alanine | periplasm | 3.4.16.4 | dacA [b0632] or dacB [b3182] or dacC [b0839] or dacD [b2010] | -
murein L,D-carboxypeptidase (murein5px4p) (periplasm) | two disacharide linked murein units, pentapeptide crosslinked tetrapeptide (A2pm->D-ala) (middle of chain) + H2O => two disacharide linked murein units, tripeptide crosslinked tetrapeptide (A2pm->D-ala) (middle of chain) + D-Alanyl-D-alanine | periplasm | 3.4.17.13 | - | -
murein crosslinking transpeptidase 1B:(A2pm->A2pm) (periplasm) | two linked disacharide pentapeptide murein units (uncrosslinked, middle of chain) => D-Alanyl-D-alanine + two disacharide linked murein units, pentapeptide corsslinked tripeptide (A2pm->A2pm) (middle of chain) | periplasm | - | mrcB [b0149] or mrcA [b3396] | -
murein L,D-carboxypeptidase (murein5px3p) (periplasm) | two disacharide linked murein units, pentapeptide corsslinked tripeptide (A2pm->A2pm) (middle of chain) + H2O => D-Alanyl-D-alanine + two disacharide linked murein units, tripeptide crosslinked tripeptide (A2pm->A2pm) (middle of chain) | periplasm | 3.4.17.13 | - | -
murein D,D-carboxypeptidase (murein5p5p) (periplasm) | H2O + two linked disacharide pentapeptide murein units (uncrosslinked, middle of chain) => two linked disacharide pentapeptide and tetrapeptide murein units (uncrosslinked, middle of chain) + D-Alanine | periplasm | 3.4.16.4 | dacA [b0632] or dacB [b3182] or dacC [b0839] or dacD [b2010] | -
murein D,D-carboxypeptidase (murein5p4p) (periplasm) | two linked disacharide pentapeptide and tetrapeptide murein units (uncrosslinked, middle of chain) + H2O => two linked disacharide tetrapeptide murein units (uncrosslinked, middle of chain) + D-Alanine | periplasm | 3.4.16.4 | dacA [b0632] or dacB [b3182] or dacC [b0839] or dacD [b2010] | -
murein L,D-carboxypeptidase (murein4p4p) (periplasm) | two linked disacharide tetrapeptide murein units (uncrosslinked, middle of chain) + H2O => two linked disacharide tetrapeptide and tripeptide murein units (uncrosslinked, middle of chain) + D-Alanine | periplasm | 3.4.17.13 | - | -
murein L,D-carboxypeptidase (murein4p3p) (periplasm) | two linked disacharide tetrapeptide and tripeptide murein units (uncrosslinked, middle of chain) + H2O => D-Alanine + two linked disacharide tripeptide murein units (uncrosslinked, middle of chain) | periplasm | 3.4.17.13 | - | -
murein L,D-carboxypeptidase (murein5p5p) (periplasm) | H2O + two linked disacharide pentapeptide murein units (uncrosslinked, middle of chain) => D-Alanyl-D-alanine + two linked disacharide pentapeptide and tripeptide murein units (uncrosslinked, middle of chain) | periplasm | 3.4.17.13 | - | -
murein D,D-carboxypeptidase (murein5p3p) (periplasm) | two linked disacharide pentapeptide and tripeptide murein units (uncrosslinked, middle of chain) + H2O => D-Alanine + two linked disacharide tetrapeptide and tripeptide murein units (uncrosslinked, middle of chain) | periplasm | 3.4.16.4 | dacA [b0632] or dacB [b3182] or dacC [b0839] or dacD [b2010] | -
murein polymerizing transglycosylase 2 (three linked units) | Undecaprenyl-diphospho-N-acetylmuramoyl-(N-acetylglucosamine)-L-ala-D-glu-meso-2,6-diaminopimeloyl-D-ala-D-ala [cytoplasm] + two linked disacharide pentapeptide murein units (uncrosslinked, middle of chain) [periplasm] => three linked disacharide pentapeptide murein units (uncrosslinked, middle of chain) [periplasm] + Undecaprenyl diphosphate [cytoplasm] + H+ [cytoplasm] | several | - | (mrcA [b3396] and murJ [b1069]) or (mrcB [b0149] and murJ [b1069]) or (murJ [b1069] and pbpC [b2519]) | -
murein crosslinking transpeptidase 1A:(A2pm->D-ala) (periplasm) | three linked disacharide pentapeptide murein units (uncrosslinked, middle of chain) => 2 D-Alanine + three disacharide linked murein units (pentapeptide crosslinked tetrapeptide (A2pm->D-ala) tetrapeptide corsslinked tetrapeptide (A2pm->D-ala)) (middle of chain) | periplasm | - | ftsI [b0084] or mrdA [b0635] or mrcA [b3396] or mrcB [b0149] | -
murein D,D-carboxypeptidase (murein5px4px4p) (periplasm) | three disacharide linked murein units (pentapeptide crosslinked tetrapeptide (A2pm->D-ala) tetrapeptide corsslinked tetrapeptide (A2pm->D-ala)) (middle of chain) + H2O => D-Alanine + three disacharide linked murein units (tetrapeptide crosslinked tetrapeptide (A2pm->D-ala) & tetrapeptide corsslinked tetrapeptide (A2pm->D-ala)) (middle of chain) | periplasm | 3.4.16.4 | dacA [b0632] or dacB [b3182] or dacC [b0839] or dacD [b2010] | -